One subsystem of Mada85 (Talon-Jost/SynCom), a genome-scale metabolic model of an organism or community that the file does not name: 10 reactions and 11 genes.

1. L-Glutamate:NAD+ oxidoreductase (deaminating), EC 1.4.1.3
   H2O + NAD + L-Glutamate ⇌ H+ + NH3 + NADH + 2-Oxoglutarate  (cytosol)
   Genes: gnl_DSMZ_unitig_0_quiver_consensus_163371_164681

2. (S)-alpha-hydroxyglutarate dehydrogenase, EC 1.1.1.399
   NAD + (S)-2-Hydroxyglutarate ⇌ H+ + NADH + 2-Oxoglutarate  (cytosol)
   Genes: gnl_DSMZ_unitig_0_quiver_consensus_2535094_2536284

3. rxn11732, EC 1.1.1.399
   NAD + 2-Hydroxyglutarate ⇌ H+ + NADH + 2-Oxoglutarate  (cytosol)
   Genes: gnl_DSMZ_unitig_0_quiver_consensus_2535094_2536284

4. KETOGLUTREDUCT-RXN, EC 1.1.1.399
   NAD + (R)-2-Hydroxyglutarate ⇌ H+ + NADH + 2-Oxoglutarate  (cytosol)
   Genes: gnl_DSMZ_unitig_0_quiver_consensus_2535094_2536284

5. Butyryl-CoA dehydrogenase (Etf complex), EC 1.3.1.109
   2 NADH + Crotonyl-CoA + 2 Oxidizedferredoxin → 2 NAD + Butyryl-CoA + 2 Reducedferredoxin  (cytosol)
   Genes: gnl_DSMZ_unitig_0_quiver_consensus_2195484_2194336 or gnl_DSMZ_unitig_0_quiver_consensus_2367117_2365975 or gnl_DSMZ_unitig_0_quiver_consensus_2391918_2390749 or gnl_DSMZ_unitig_0_quiver_consensus_3282216_3283349 or gnl_DSMZ_unitig_0_quiver_consensus_347836_346730 or gnl_DSMZ_unitig_0_quiver_consensus_45105_46208 or gnl_DSMZ_unitig_0_quiver_consensus_702856_704010

6. Butanoyl-CoA:acetate CoA-transferase, EC 2.8.3.1, 2.8.3.8
   Acetate + Butyryl-CoA ⇌ Acetyl-CoA + Butyrate  (cytosol)
   Genes: gnl_DSMZ_unitig_0_quiver_consensus_2355948_2356736 and gnl_DSMZ_unitig_0_quiver_consensus_2356771_2357397

7. Acetoacetyl-CoA:acetate CoA-transferase, EC 2.8.3.1, 2.8.3.8
   Acetate + Acetoacetyl-CoA ⇌ Acetyl-CoA + Acetoacetate  (cytosol)
   Genes: gnl_DSMZ_unitig_0_quiver_consensus_2355948_2356736 and gnl_DSMZ_unitig_0_quiver_consensus_2356771_2357397

8. 3-hydroxy-5-oxohexanoyl-CoA:acetate CoA-transferase, EC 2.8.3.1, 2.8.3.8
   H+ + Acetyl-CoA + 3-Hydroxy-5-oxohexanoate ⇌ Acetate + 3-Hydroxy-5-oxohexanoyl-CoA  (cytosol)
   Genes: gnl_DSMZ_unitig_0_quiver_consensus_2355948_2356736 and gnl_DSMZ_unitig_0_quiver_consensus_2356771_2357397

9. Acyl-CoA:acetate CoA-transferase, EC 2.8.3.1, 2.8.3.8
   Acetate + Acyl-CoA → H+ + Acetyl-CoA + Alkanate  (cytosol)
   Genes: gnl_DSMZ_unitig_0_quiver_consensus_2355948_2356736 and gnl_DSMZ_unitig_0_quiver_consensus_2356771_2357397

10. Acetyl-CoA:hexanoate-CoA transferase, EC 2.8.3.1, 2.8.3.8
   Acetyl-CoA + Hexanoate ⇌ Acetate + Hexanoyl-CoA  (cytosol)
   Genes: gnl_DSMZ_unitig_0_quiver_consensus_2355948_2356736 and gnl_DSMZ_unitig_0_quiver_consensus_2356771_2357397

Genes: gnl_DSMZ_unitig_0_quiver_consensus_163371_164681, gnl_DSMZ_unitig_0_quiver_consensus_2355948_2356736, gnl_DSMZ_unitig_0_quiver_consensus_2356771_2357397, gnl_DSMZ_unitig_0_quiver_consensus_2535094_2536284, gnl_DSMZ_unitig_0_quiver_consensus_2195484_2194336, gnl_DSMZ_unitig_0_quiver_consensus_2367117_2365975, gnl_DSMZ_unitig_0_quiver_consensus_2391918_2390749, gnl_DSMZ_unitig_0_quiver_consensus_3282216_3283349, gnl_DSMZ_unitig_0_quiver_consensus_347836_346730, gnl_DSMZ_unitig_0_quiver_consensus_45105_46208, gnl_DSMZ_unitig_0_quiver_consensus_702856_704010

Subsystem: L-glutamate degradation XI (reductive Stickland reaction)